L-carnitine degradation III in an organism or community that the file does not name
Subsystem of PJ (cumbof/muODE), a genome-scale metabolic model of an organism or community that the file does not name. It holds 4 reactions and 4 genes.

- NAD + L-Malate -> CO2 + Pyruvate + NADH in the cytosol. (S)-malate:NAD+ oxidoreductase (decarboxylating) (EC 1.1.1.38), encoded by CP102285_1_1514.
- H+ + Oxaloacetate -> CO2 + Pyruvate in the cytosol. oxaloacetate carboxy-lyase (pyruvate-forming) (EC 1.1.1.40), encoded by CP102285_1_1514 or CP102285_1_1879 or CP102285_1_3467.
- H2O + NADP + Acetaldehyde -> 2 H+ + NADPH + Acetate in the cytosol. Acetaldehyde:NADP+ oxidoreductase (EC 1.2.1.5), encoded by CP102285_1_1276.
- H2O + NADP + 6-Oxohexanoate <-> 2 H+ + NADPH + Adipate in the cytosol. 6-Oxohexanoate:NADP oxidoreductase (EC 1.2.1.63), encoded by CP102285_1_1276.

Genes: CP102285_1_1514, CP102285_1_1879, CP102285_1_3467, CP102285_1_1276